Valine, leucine, and isoleucine metabolism in Salmonella enterica subsp enterica serovar Newport str SH111077
Subsystem of AGORA2 Salmonella enterica subsp enterica serovar Newport str SH111077, a genome-scale metabolic model of Salmonella enterica subsp enterica serovar Newport str SH111077, version 2.01. It holds 34 reactions and 41 genes.

1. acyl-CoA dehydrogenase (Isobutiryl-CoA) (ACOADH2), EC 1.3.8.1
   2 isobutyryl-CoA(4-) + O2 => 2 2-Methylprop-2-enoyl-CoA + 2 H2O  (cytosol)
   Genes: G206_RS35925

2. 2-Methylpropanoyl-coa[c]:(acceptor) 2,3-oxidoreductase (IBCOAMPO), EC 1.3.8.1, 1.3.8.7, 1.3.99.12
   FAD + isobutyryl-CoA(4-) <=> 2-Methylprop-2-enoyl-CoA + FADH2  (cytosol)
   Genes: G206_RS38795

3. (2S)-alpha-Leucine 2,3-aminomutase (ALAM)
   L-leucine <=> (3R)-beta-Leucine  (cytosol)
   Genes: WP_000367601.1 or G206_RS38240

4. dihydroxy-acid dehydratase (2,3-dihydroxy-3-methylbutanoate) (DHAD1), EC 4.2.1.9
   (R)-2,3-Dihydroxy-3-methylbutanoate => 3-methyl-2-oxobutanoate + H2O  (cytosol)
   Genes: 1275974.3.1570.peg or 1275974.3.1571.peg or 1275974.3.4247.peg

5. 3-methyl-2-oxobutanoate synthase (3MOBS), EC 2.3.3.13, 4.1.3.12
   3-Carboxy-3-hydroxy-4-methylpentanoate + CoA + H+ <=> 3-methyl-2-oxobutanoate + Acetyl-CoA + H2O  (cytosol)
   Genes: 1275974.3.3820.peg

6. Valine Transaminase (VALTA), EC 2.6.1.42, 2.6.1.6
   2-Oxoglutarate + L-valine <=> 3-methyl-2-oxobutanoate + L-glutamate  (cytosol)
   Genes: 1275974.3.4246_18.peg

7. Valine-pyruvate aminotransferase, reversible (VPAMTr), EC 2.6.1.66
   Pyruvate + L-valine <=> 3-methyl-2-oxobutanoate + L-alanine  (cytosol)
   Genes: 1275974.3.1423.peg

8. Isoleucine Transaminase (ILETA), EC 2.6.1.42
   2-Oxoglutarate + L-isoleucine <=> 3-methyl-2-oxopentanoate + L-glutamate  (cytosol)
   Genes: 1275974.3.4246_18.peg

9. 2-oxoisovalerate dehydrogenase (acylating; 3-methyl-2-oxopentanoate) (OIVD3), EC 1.2.1.25
   3-methyl-2-oxopentanoate + CoA + NAD+ => 2-methylbutanoyl-CoA(4-) + CO2 + NADH  (cytosol)

10. (S)-2-methylbutanoyl-coa[c]:acceptor 2,3-oxidoreductase (2MECOAOX), EC 1.3.8.1, 1.3.8.7, 1.3.99.12
   2-methylbutanoyl-CoA(4-) + FAD <=> 2-methylcrotonoyl-CoA(4-) + FADH2  (cytosol)
   Genes: G206_RS38795

11. (S)-2-methylbutanoyl-CoA:oxygen 2,3-oxidoreductase (ACOAD20), EC 1.3.8.1
   2 2-methylbutanoyl-CoA(4-) + O2 => 2 2-methylcrotonoyl-CoA(4-) + 2 H2O  (cytosol)
   Genes: G206_RS35925

12. Leucine Transaminase (LEUTA), EC 2.6.1.42, 2.6.1.6, 2.6.1.67
   2-Oxoglutarate + L-leucine <=> 4-methyl-2-oxopentanoate + L-glutamate  (cytosol)
   Genes: 1275974.3.4246_18.peg

13. 2-oxoisovalerate dehydrogenase (acylating; 4-methyl-2-oxopentaoate) (OIVD1r), EC 1.2.1.25
   4-methyl-2-oxopentanoate + CoA + NAD+ <=> CO2 + Isovaleryl-CoA + NADH  (cytosol)

14. 3 hydroxyisobutyrate dehydrogenase (HIBD), EC 1.1.1.31
   3-hydroxy-2-methylpropanoate + NAD+ => 2-methyl-3-oxopropanoate + H+ + NADH  (cytosol)
   Genes: G206_RS37850 or G206_RS44910

15. (2R,3S)-3-methylmalate:NAD+ oxidoreductase (IPMD2)
   D-erythro-3-Methylmalate + NAD+ => 2-Oxobutanoate + CO2 + NADH  (cytosol)
   Genes: 1275974.3.3819.peg

16. (S)-2-Aceto-2-hydroxybutanoate pyruvate-lyase (carboxylating) (ACHBPL), EC 2.2.1.6
   2-Oxobutanoate + Hydroxy ethyl Thiamin diphosphate <=> (S)-2-Aceto-2-hydroxybutanoate + Thiamine diphosphate  (cytosol)
   Genes: 1275974.3.1290_6.peg or 1275974.3.1291_7.peg or 1275974.3.3822_6.peg or 1275974.3.3823_7.peg or 1275974.3.4244_6.peg or 1275974.3.4245_7.peg

17. (S)-2-Aceto-2-hydroxybutanoate isomerase (2AHBUTI), EC 1.1.1.86, 5.4.99.3
   (S)-2-Aceto-2-hydroxybutanoate <=> (R)-3-Hydroxy-3-methyl-2-oxopentanoate  (cytosol)
   Genes: (G206_RS44565 or WP_000024942.1) or (WP_000024942.1 or G206_RS44565)

18. (R)-2,3-Dihydroxy-3-methylpentanoate:NADP+ oxidoreductase (23DHMPO), EC 1.1.1.86
   (R)-2,3-Dihydroxy-3-methylpentanoate + NADP+ <=> (R)-3-Hydroxy-3-methyl-2-oxopentanoate + H+ + NADPH  (cytosol)
   Genes: (G206_RS44565 or WP_000024942.1) or (G206_RS44565 or WP_000024942.1)

19. ketol-acid reductoisomerase (2-Acetolactate) (KARA2), EC 1.1.1.86
   (S)-2-Aceto-2-hydroxybutanoate + H+ + NADPH <=> (R)-2,3-Dihydroxy-3-methylpentanoate + NADP+  (cytosol)
   Genes: 1275974.3.4252.peg

20. Dihydroxy-acid dehydratase (2,3-dihydroxy-3-methylpentanoate) (DHAD2), EC 4.2.1.9
   (R)-2,3-Dihydroxy-3-methylpentanoate => 3-methyl-2-oxopentanoate + H2O  (cytosol)
   Genes: 1275974.3.1570.peg or 1275974.3.1571.peg or 1275974.3.4247.peg

21. pyruvatethiamin diphosphate acetaldehydetransferase (ACLS_a), EC 2.2.1.6
   H+ + Pyruvate + Thiamine diphosphate => CO2 + Hydroxy ethyl Thiamin diphosphate  (cytosol)
   Genes: G206_RS37755 or ((G206_RS42495 or G206_RS30715 or G206_RS44525) and (WP_001750262.1 or G206_RS42500 or G206_RS44530 or G206_RS30720)) or G206_RS42680 or WP_000168439.1 or G206_RS37755

22. 2-Acetolactate pyruvate-lyase (carboxylating) (ACLS_b), EC 2.2.1.6
   (S)-2-Acetolactate + Thiamine diphosphate <=> Hydroxy ethyl Thiamin diphosphate + Pyruvate  (cytosol)
   Genes: 1275974.3.1290_6.peg or 1275974.3.1291_7.peg or 1275974.3.3822_6.peg or 1275974.3.3823_7.peg or 1275974.3.4244_6.peg or 1275974.3.4245_7.peg

23. acetolactate synthase (ACLS), EC 2.2.1.6
   H+ + 2 Pyruvate => (S)-2-Acetolactate + CO2  (cytosol)
   Genes: WP_000168439.1

24. (S)-2-Acetolactate isomerase (ALACI), EC 5.4.99.3, 1.1.1.86
   (S)-2-Acetolactate <=> 2-Oxo-3-hydroxyisovalerate  (cytosol)
   Genes: 1275974.3.4252.peg

25. ketol-acid reductoisomerase (2,3-dihydroxy-3-methylbutanoate) (KARA3), EC 1.1.1.86
   (R)-2,3-Dihydroxy-3-methylbutanoate + NADP+ <=> 2-Oxo-3-hydroxyisovalerate + H+ + NADPH  (cytosol)
   Genes: 1275974.3.4252.peg

26. ketol-acid reductoisomerase (2,3-dihydroxy-3-methylbutanoate) (KARA1), EC 1.1.1.86
   (R)-2,3-Dihydroxy-3-methylbutanoate + NADP+ <=> (S)-2-Acetolactate + H+ + NADPH  (cytosol)
   Genes: 1275974.3.4252.peg

27. Lipoamide synthase (LPAMS), EC 1.2.4.1
   S-Acetyldihydrolipoamide + Thiamine diphosphate => Hydroxy ethyl Thiamin diphosphate + lipoamide  (cytosol)
   Genes: G206_RS42680

28. 3-isopropylmalate dehydrogenase (EC 1.1.1.85) (IPMDr)
   3-Carboxy-2-hydroxy-4-methylpentanoate + NAD+ <=> 3-Carboxy-4-methyl-2-oxopentanoate + H+ + NADH  (cytosol)
   Genes: 1275974.3.3819.peg

29. 2-Oxo-4-methyl-3-carboxypentanoate decarboxylation (OMCDC), EC 1.1.1.85
   3-Carboxy-4-methyl-2-oxopentanoate + H+ => 4-methyl-2-oxopentanoate + CO2  (cytosol)

30. 3-isopropylmalate dehydratase (IPPMIa), EC 4.2.1.33
   3-Carboxy-2-hydroxy-4-methylpentanoate <=> 2-Isopropylmaleate + H2O  (cytosol)
   Genes: 1275974.3.2431_15.peg or 1275974.3.2432_16.peg or 1275974.3.3817_16.peg or 1275974.3.3818_15.peg

31. 2-isopropylmalate hydratase (IPPMIb), EC 4.2.1.33
   2-Isopropylmaleate + H2O <=> 3-Carboxy-3-hydroxy-4-methylpentanoate  (cytosol)
   Genes: 1275974.3.2431_15.peg or 1275974.3.2432_16.peg or 1275974.3.3817_16.peg or 1275974.3.3818_15.peg

32. 2-Methylacetyl-CoA thiolase (MACCOAT), EC 2.3.1.16
   2-methylacetoacetyl-CoA(4-) + CoA => Acetyl-CoA + Propanoyl-CoA  (cytosol)
   Genes: WP_000438778.1 or G206_RS44905 or G206_RS37845 or WP_001248130.1

33. (2R,3S)-2-methylmalyl-CoA hydro-lyase (2-methylfumaryl-CoA-forming) (MMCOAHL)
   L-erythro-3-Methylmalyl-CoA <=> H2O + H+ + Mesaconyl-CoA  (cytosol)
   Genes: G206_RS44910 or G206_RS37850

34. methylmalonate-semialdehyde dehydrogenase (propanol) (MMSAD2), EC 1.2.1.27
   CoA + NAD+ + Propanal => H+ + NADH + Propanoyl-CoA  (cytosol)
   Genes: G206_RS39630